One subsystem of modelPP_HSA (edkerk/pcSecYeastSpecies), a genome-scale metabolic model of Komagataella phaffii GS115: 79 reactions.
The model file names no subsystems; reactions are grouped by the subsystem or pathway that their identifiers have in BiGG, VMH, KEGG or MetaCyc, so a group may be only a fragment of its pathway.

1. 3-Carboxy-4-methyl-2-oxopentanoate transport, diffusion, mitochondrial
   3-Carboxy-4-methyl-2-oxopentanoate [cytoplasm] ⇌ 3-Carboxy-4-methyl-2-oxopentanoate [mitochondrion]

2. 4-aminobutanal mitochondrial transport via diffusion
   4-Aminobutanal [cytoplasm] ⇌ 4-Aminobutanal [mitochondrion]

3. 4-aminobutanoate mitochondrial transport via diffusion
   4-Aminobutanoate [cytoplasm] ⇌ 4-Aminobutanoate [mitochondrion]

4. 4-hydroxy-2-oxoglutarate mitochondrial transport via diffusion
   4-Hydroxy-2-oxoglutarate [cytoplasm] ⇌ 4-Hydroxy-2-oxoglutarate [mitochondrion]

5. trans-4-hydroxy-L-proline mitochondrial transport via diffusion
   trans-4-Hydroxy-L-proline [cytoplasm] ⇌ trans-4-Hydroxy-L-proline [mitochondrion]

6. adenine reversible transport, mitochondria
   Adenine [cytoplasm] ⇌ Adenine [mitochondrion]

7. arginine mitochondrial transport via proton symport
   H+ [cytoplasm] + L-Arginine [cytoplasm] → H+ [mitochondrion] + L-Arginine [mitochondrion]

8. asparagine mitochondrial transport via proton transport
   H+ [cytoplasm] + L-Asparagine [cytoplasm] → H+ [mitochondrion] + L-Asparagine [mitochondrion]

9. L-erythro-4-hydroxyglutamate mitochondrial transport via diffusion
   L-erythro-4-Hydroxyglutamate [cytoplasm] ⇌ L-erythro-4-Hydroxyglutamate [mitochondrion]

10. D-erythrose 4-phosphate mtiochondrial transport via diffusion
   D-Erythrose 4-phosphate [cytoplasm] ⇌ D-Erythrose 4-phosphate [mitochondrion]

11. guanosine facilated transport in mitochondria
   H+ [cytoplasm] + Guanosine [cytoplasm] → H+ [mitochondrion] + Guanosine [mitochondrion]

12. guanine mitochondrial transport via diffusion
   Guanine [cytoplasm] ⇌ Guanine [mitochondrion]

13. indole-3-acetate mitochondrial transport via diffusion
   Indole-3-acetate [cytoplasm] ⇌ Indole-3-acetate [mitochondrion]

14. L-lactate transport, mitochondrial
   H+ [cytoplasm] + L-Lactate [cytoplasm] → H+ [mitochondrion] + L-Lactate [mitochondrion]

15. Lysine mitochondrial transport via proton symport
   H+ [cytoplasm] + L-Lysine [cytoplasm] → H+ [mitochondrion] + L-Lysine [mitochondrion]

16. histidine mitochondrial transport via proton symport
   H+ [cytoplasm] + L-Histidine [cytoplasm] → H+ [mitochondrion] + L-Histidine [mitochondrion]

17. NMN mitochondrial transport via proton symport
   H+ [cytoplasm] + Nicotinamide D-ribonucleotide [cytoplasm] → H+ [mitochondrion] + Nicotinamide D-ribonucleotide [mitochondrion]

18. panthetheine 4'-phosphate reversible mitochondrial transport
   Pantetheine 4'-phosphate [cytoplasm] ⇌ Pantetheine 4'-phosphate [mitochondrion]

19. Adenosine 3',5'-bisphosphate mitochondrial transport
   Adenosine 3',5'-bisphosphate [cytoplasm] ⇌ Adenosine 3',5'-bisphosphate [mitochondrion]

20. Phenylalanine mitochondrial transport via proton symport
   H+ [cytoplasm] + L-Phenylalanine [cytoplasm] → H+ [mitochondrion] + L-Phenylalanine [mitochondrion]

21. PRPP reversible transport, mitochondrial
   5-Phospho-alpha-D-ribose 1-diphosphate [cytoplasm] ⇌ 5-Phospho-alpha-D-ribose 1-diphosphate [mitochondrion]

22. Quinolinate reversible mitochondrial transport
   Quinolinate [cytoplasm] ⇌ Quinolinate [mitochondrion]

23. Riboflavin reversible mitochondrial transport
   Riboflavin [cytoplasm] → Riboflavin [mitochondrion]

24. tryptophan mitochondrial transport via proton symport
   H+ [cytoplasm] + L-Tryptophan [cytoplasm] → H+ [mitochondrion] + L-Tryptophan [mitochondrion]

25. tyrosine mitochondrial transport via proton symport
   H+ [cytoplasm] + L-Tyrosine [cytoplasm] ⇌ H+ [peroxisome] + L-Tyrosine [peroxisome]

26. Farnesyl diphosphate transport into mitochondria
   Farnesyl diphosphate [cytoplasm] ⇌ Farnesyl diphosphate [mitochondrion]

27. 2-Dehydro-3-deoxy-D-arabino-heptonate7-phohsphate mitochondrial transport via diffusion
   2-Dehydro-3-deoxy-D-arabino-heptonate 7-phosphate [cytoplasm] ⇌ 2-Dehydro-3-deoxy-D-arabino-heptonate 7-phosphate [mitochondrion]

28. 2-oxoadipate transport out of mitochondria via diffusion
   2-Oxoadipate [mitochondrion] → 2-Oxoadipate [cytoplasm]

29. 3-(4-hydroxyphenyl)pyruvate mitochondrial transport via proton symport
   H+ [cytoplasm] + 3-(4-Hydroxyphenyl)pyruvate [cytoplasm] → H+ [mitochondrion] + 3-(4-Hydroxyphenyl)pyruvate [mitochondrion]

30. 3-Octaprenyl-4-hydroxybenzoate mitochondrial transport
   3-Hexaprenyl-4-hydroxybenzoate [cytoplasm] ⇌ 3-Hexaprenyl-4-hydroxybenzoate [mitochondrion]

31. 4-Aminobenzoate mitochondrial transport via diffusion
   4-Aminobenzoate [cytoplasm] ⇌ 4-Aminobenzoate [mitochondrion]

32. O-acetylcarnintine transport into mitochondria via diffusion
   O-Acetylcarnitine [cytoplasm] → O-Acetylcarnitine [mitochondrion]

33. aspartate mitochondrial transport via proton symport
   H+ [cytoplasm] + L-Aspartate [cytoplasm] → H+ [mitochondrion] + L-Aspartate [mitochondrion]

34. L-carnitine transport out of mitochondria via diffusion
   Carnitine [mitochondrion] → Carnitine [cytoplasm]

35. dhnpt mitochondrial transport, EC 5.1.99.
   Dihydroneopterin [cytoplasm] ⇌ Dihydroneopterin [mitochondrion]

36. Dihydropteroate mitochondrial transport via diffusion
   Dihydropteroate [cytoplasm] ⇌ Dihydropteroate [mitochondrion]

37. D-lactate transport, mitochondrial
   H+ [cytoplasm] + D-Lactate [cytoplasm] → H+ [mitochondrion] + D-Lactate [mitochondrion]

38. D-lactate/pyruvate antiport, mitochondrial
   Pyruvate [mitochondrion] + D-Lactate [cytoplasm] ⇌ Pyruvate [cytoplasm] + D-Lactate [mitochondrion]

39. pyruvate mitochondrial transport via proton symport
   H+ [cytoplasm] + Pyruvate [cytoplasm] → H+ [mitochondrion] + Pyruvate [mitochondrion]

40. glycoaldehyde mitochondrial transport
   Glycolaldehyde [cytoplasm] ⇌ Glycolaldehyde [mitochondrion]

41. indole-3-acetaldehyde mitochondrial transport via diffusion
   Indole-3-acetaldehyde [cytoplasm] ⇌ Indole-3-acetaldehyde [mitochondrion]

42. pantothenate mitochondrial transport
   (R)-Pantoate [cytoplasm] ⇌ (R)-Pantoate [mitochondrion]

43. 2-Methylbutanal transport (mitochondrial)
   2-Methylbutanal [cytoplasm] ⇌ 2-Methylbutanal [mitochondrion]

44. 2-methyl-1-butanol transport (mitochondrial)
   2-methyl-1-butanol [cytoplasm] ⇌ 2-methyl-1-butanol [mitochondrion]

45. 2-methylpropanal transport (mitochondrial)
   2-methylpropanal [cytoplasm] ⇌ 2-methylpropanal [mitochondrion]

46. 3-Hexaprenyl-4,5-dihydroxybenzoate transport, mitochondrial
   3-Hexaprenyl-4,5-dihydroxybenzoate [cytoplasm] ⇌ 3-Hexaprenyl-4,5-dihydroxybenzoate [mitochondrion]

47. 3-methylbutanal transport (mitochondrial)
   3-Methylbutanal [cytoplasm] ⇌ 3-Methylbutanal [mitochondrion]

48. isoamyl alcohol transport (mitochondrial)
   Isoamyl alcohol [cytoplasm] ⇌ Isoamyl alcohol [mitochondrion]

49. isobutyl alcohol transport (mitochondrial)
   Isobutyl alcohol [cytoplasm] ⇌ Isobutyl alcohol [mitochondrion]

50. Tryptophol transport (mitochondrial)
   Indole-3-ethanol [cytoplasm] ⇌ Indole-3-ethanol [mitochondrion]

51. Isopentenyl diphosphate transport, mitochondrial
   Isopentenyl diphosphate [cytoplasm] ⇌ Isopentenyl diphosphate [mitochondrion]

52. Phenylacetaldehyde transport (mitochondrial)
   Phenylacetaldehyde [cytoplasm] ⇌ Phenylacetaldehyde [mitochondrion]

53. all-trans-Pentaprenyl diphosphate transport, mitochondrial
   All trans Pentaprenyl diphosphate [cytoplasm] ⇌ All trans Pentaprenyl diphosphate [mitochondrion]

54. 10-Formyltetrahydrofolate mitochondrial transport via diffusion
   10-Formyltetrahydrofolate [cytoplasm] ⇌ 10-Formyltetrahydrofolate [mitochondrion]

55. 5-Methyltetrahydrofolate mitochondrial transport via diffusion
   5-Methyltetrahydrofolate [cytoplasm] ⇌ 5-Methyltetrahydrofolate [mitochondrion]

56. Propionate transport, diffusion
   Propionate [cytoplasm] ⇌ Propionate [mitochondrion]

57. 5,6,7,8-Tetrahydrofolate transport, diffusion, mitochondrial
   Tetrahydrofolate [cytoplasm] ⇌ Tetrahydrofolate [mitochondrion]

58. Glutathione disulfide Mitochondrial permease
   Oxidized glutathione [cytoplasm] ⇌ Oxidized glutathione [mitochondrion]

59. acetoacetate mitochondrial membrane diffusion
   Acetoacetate [cytoplasm] ⇌ Acetoacetate [mitochondrion]

60. (S)-Methylmalonate semialdehyde transport to the mitochondria
   (S)-Methylmalonate semialdehyde [cytoplasm] ⇌ (S)-Methylmalonate semialdehyde [mitochondrion]

61. dihydrofolate reversible mitochondrial transport
   7,8-Dihydrofolate [cytoplasm] ⇌ 7,8-Dihydrofolate [mitochondrion]

62. all-trans-Hexaprenyl diphosphate Mitochondrial permease
   all-trans-Hexaprenyl diphosphate [cytoplasm] ⇌ all-trans-Hexaprenyl diphosphate [mitochondrion]

63. 2-Dehydropantoate mitochondrial transport
   2-Dehydropantoate [cytoplasm] ⇌ 2-Dehydropantoate [mitochondrion]

64. 2-Isopropylmalate transport, diffusion, mitochondrial
   3-Carboxy-3-hydroxy-4-methylpentanoate [cytoplasm] ⇌ 3-Carboxy-3-hydroxy-4-methylpentanoate [mitochondrion]

65. 3-methyl-2-oxobutanoate transport, diffusion, mitochondrial
   3-Methyl-2-oxobutanoate [cytoplasm] ⇌ 3-Methyl-2-oxobutanoate [mitochondrion]

66. 3-Methyl-2-oxopentanoate transport, diffusion, mitochondrial
   (S)-3-Methyl-2-oxopentanoate [cytoplasm] ⇌ (S)-3-Methyl-2-oxopentanoate [mitochondrion]

67. 4-Hydroxybenzoate mitochondrial transport
   4-Hydroxybenzoate [cytoplasm] ⇌ 4-Hydroxybenzoate [mitochondrion]

68. acetaldehyde mitochondrial diffusion
   Acetaldehyde [mitochondrion] ⇌ Acetaldehyde [cytoplasm]

69. acetate transport, mitochondrial
   Acetate [cytoplasm] ⇌ Acetate [mitochondrion]

70. S-adenosyl-L-homocysteine reversible transport, mitochondrial
   S-Adenosyl-L-homocysteine [cytoplasm] ⇌ S-Adenosyl-L-homocysteine [mitochondrion]

71. CO2 transport (diffusion), mitochondrial
   CO2 [cytoplasm] ⇌ CO2 [mitochondrion]

72. dihydroxyacetone phosphate transport, mitochondrial
   Dihydroxyacetone phosphate [mitochondrion] ⇌ Dihydroxyacetone phosphate [cytoplasm]

73. ethanol transport to mitochondria (diffusion)
   Ethanol [cytoplasm] ⇌ Ethanol [mitochondrion]

74. H2O transport, mitochondrial
   H2O [cytoplasm] ⇌ H2O [mitochondrion]

75. Hydroxymethylglutaryl-CoA reversible mitochondrial transport
   Hydroxymethylglutaryl-CoA [cytoplasm] ⇌ Hydroxymethylglutaryl-CoA [mitochondrion]

76. NH3 mitochondrial transport
   Ammonium [cytoplasm] ⇌ Ammonium [mitochondrion]

77. O2 transport (diffusion)
   Oxygen [cytoplasm] ⇌ Oxygen [mitochondrion]

78. 2obut transporter (mitochondrial)
   2-Oxobutanoate [cytoplasm] ⇌ 2-Oxobutanoate [mitochondrion]

79. 2-phenylethanol reversible transport, mitochondrial
   2-Phenylethanol [mitochondrion] ⇌ 2-Phenylethanol [cytoplasm]

Subsystem: Transport, Mitochondrial